One subsystem of iCN718 strain model 470.1574, a genome-scale metabolic model of Acinetobacter baumannii strain 470.1574: 7 reactions and 8 genes.

1. D-Glyceraldehyde dehydrogenase, EC 1.2.1.3
   D-Glyceraldehyde + H2O + NAD+ ⇌ (R)-Glycerate + 2 H+ + NADH  (cytosol)
   Genes: ABAYE1028 or ABAYE1460

2. Glycerate kinase, EC 2.7.1.31
   ATP C10H12N5O13P3 + (R)-Glycerate ⇌ 3-Phospho-D-glycerate + ADP C10H12N5O10P2 + H+  (cytosol)
   Genes: ABAYE0849

3. Glycerol kinase, EC 2.7.1.30
   ATP C10H12N5O13P3 + Glycerol → ADP C10H12N5O10P2 + Glycerol 3-phosphate + H+  (cytosol)
   Genes: ABAYE0816

4. G3PA
   Acetyl-CoA + Glycerol 3-phosphate → 1-acyl-sn-glycerol 3-phosphate + CoA  (cytosol)
   Genes: ABAYE0397

5. TRILIP
   Triacylglycerol → 1,2-Diacyl-sn-glycerol (dihexadecanoyl, n-C16:0) + 0.041 Beta hydroxy dodecanoic acid + 0.015 Decanoic acid + 0.048 Dodecanoic acid + 0.017 Heptadecanoic acid + 0.016 Heptadecenoic acid + 0.281 Hexadecanoic acid + 0.192 Hexadecenoic acid + 0.008 Octadecanoic acid + 0.375 Octadecenoic acid + 0.003 Pentadecanoic acid + 0.003 Tetradecanoic acid  (cytosol)
   Genes: ABAYE0325 or ABAYE2810

6. DILIP
   1,2-Diacyl-sn-glycerol (dihexadecanoyl, n-C16:0) → Acylglycerol + 0.041 Beta hydroxy dodecanoic acid + 0.015 Decanoic acid + 0.048 Dodecanoic acid + 0.017 Heptadecanoic acid + 0.016 Heptadecenoic acid + 0.281 Hexadecanoic acid + 0.192 Hexadecenoic acid + 0.008 Octadecanoic acid + 0.375 Octadecenoic acid + 0.003 Pentadecanoic acid + 0.003 Tetradecanoic acid  (cytosol)
   Genes: ABAYE0325 or ABAYE2810

7. BIWLIP
   CoA + Triacylglycerol → 1,2-Diacyl-sn-glycerol (dihexadecanoyl, n-C16:0) + 0.041 Beta hydroxy dodecanoic acid + 0.015 Decanoic acid + 0.048 Dodecanoic acid + 0.017 Heptadecanoic acid + 0.016 Heptadecenoic acid + 0.281 Hexadecanoic acid + 0.192 Hexadecenoic acid + 0.008 Octadecanoic acid + 0.375 Octadecenoic acid + 0.003 Pentadecanoic acid + 0.003 Tetradecanoic acid  (cytosol)
   Genes: ABAYE0708

Subsystem: Glycerolipid metabolism